Cardiolipin Biosynthesis CL(a-13:0/i-12:0/i-12:0/a-17:0)[rac] (SMP0375592)

Organism: Homo sapiens
Category: Metabolite Pathway / Metabolic

Description
Cardiolipin (CL) is an important component of the inner mitochondrial membrane where it constitutes about 20% of the total lipid composition. It is essential for the optimal function of numerous enzymes that are involved in mitochondrial energy metabolism (Wikipedia). Cardiolipin biosynthesis occurs mainly in the mitochondria, but there also exists an alternative synthesis route for CDP-diacylglycerol that takes place in the endoplasmic reticulum. This second route may supplement this pathway. All membrane-localized enzymes are coloured dark green in the image. First, dihydroxyacetone phosphate (or glycerone phosphate) from glycolysis is used by the cytosolic enzyme glycerol-3-phosphate dehydrogenase [NAD(+)] to synthesize sn-glycerol 3-phosphate. Second, the mitochondrial outer membrane enzyme glycerol-3-phosphate acyltransferase esterifies an acyl-group to the sn-1 position of sn-glycerol 3-phosphate to form 1-acyl-sn-glycerol 3-phosphate (lysophosphatidic acid or LPA). Third, the enzyme 1-acyl-sn-glycerol-3-phosphate acyltransferase converts LPA into phosphatidic acid (PA or 1,2-diacyl-sn-glycerol 3-phosphate) by esterifying an acyl-group to the sn-2 position of the glycerol backbone. PA is then transferred to the inner mitochondrial membrane to continue cardiolipin synthesis. Fourth, magnesium-dependent phosphatidate cytidylyltransferase catalyzes the conversion of PA into CDP-diacylglycerol. Fifth, CDP-diacylglycerol--glycerol-3-phosphate 3-phosphatidyltransferase synthesizes phosphatidylglycerophosphate (PGP). Sixth, phosphatidylglycerophosphatase and protein-tyrosine phosphatase dephosphorylates PGP to form phosphatidylglycerol (PG). Last, cardiolipin synthase catalyzes the synthesis of cardiolipin by transferring a phosphatidyl group from a second CDP-diacylglycerol to PG. It requires a divalent metal cation cofactor.

Proteins
Glycerol-3-phosphate dehydrogenase [NAD(+)], cytoplasmic (GPD1, P21695); 1-Acyl-sn-glycerol-3-phosphate acyltransferase epsilon (AGPAT5, Q9NUQ2); Phosphatidate cytidylyltransferase 2 (CDS2, O95674); CDP-diacylglycerol--glycerol-3-phosphate 3-phosphatidyltransferase, mitochondrial (PGS1, Q32NB8); Phosphatidylglycerophosphatase and protein-tyrosine phosphatase 1 (PTPMT1, Q8WUK0); Cardiolipin synthase (CRLS1, Q9UJA2); Glycerol-3-phosphate acyltransferase

Genes in the diagram
GPAM

Metabolites
Anteisotridecanoyl-CoA; CDP-DG(a-13:0/i-12:0); CDP-DG(i-12:0/a-17:0); Coenzyme A; Cytidine monophosphate; Cytidine triphosphate; Dihydroxyacetone phosphate; Glycerol 3-phosphate; Hydrogen Ion; Isododecanoyl-CoA; LysoPA(a-13:0/0:0); NAD; NADH; PA(a-13:0/i-12:0); PG(16:0/16:0); PGP(a-13:0/i-12:0); Phosphate; Pyrophosphate; Water

Reactions among these elements
1. Dihydroxyacetone phosphate + NADH => Glycerol 3-phosphate + NAD; enzyme: Glycerol-3-phosphate dehydrogenase [NAD(+)], cytoplasmic (GPD1)
2. Anteisotridecanoyl-CoA + Glycerol 3-phosphate => Coenzyme A + LysoPA(a-13:0/0:0); enzyme: Glycerol-3-phosphate acyltransferase (GPAM)
3. LysoPA(a-13:0/0:0) + Isododecanoyl-CoA => PA(a-13:0/i-12:0) + Coenzyme A; enzyme: 1-Acyl-sn-glycerol-3-phosphate acyltransferase epsilon (AGPAT5)
4. Cytidine triphosphate + PA(a-13:0/i-12:0) => Pyrophosphate + CDP-DG(a-13:0/i-12:0); enzyme: Phosphatidate cytidylyltransferase 2 (CDS2)
5. CDP-DG(a-13:0/i-12:0) + Glycerol 3-phosphate => PGP(a-13:0/i-12:0) + Cytidine monophosphate; enzyme: CDP-diacylglycerol--glycerol-3-phosphate 3-phosphatidyltransferase, mitochondrial (PGS1)

References
PMID 16678169, PMID 21173190, PMID 22409430, PMID 16460752, PMID 24549054, PMID 7772607, PMID 14702039, PMID 17974005